Selenocompound metabolism in Agathobacter rectalis ATCC 33656
Subsystem of 515619.6 (emmamglass/PATHGENN), a genome-scale metabolic model of Agathobacter rectalis ATCC 33656. It holds 6 reactions and 20 genes.
The model file names no subsystems; reactions are grouped by the subsystem or pathway that their identifiers have in BiGG, VMH, KEGG or MetaCyc, so a group may be only a fragment of its pathway.
Identifiers like git:C6V83_10585 are KEGG genes, often of other species, which seem to stand in for this genome's matching genes.

reaction | equation | compartment | EC | gene rule | PMID
rxn32752_c: Hydrogen selenide:NADP+ oxidoreductase | Selenite + 3 NADPH + 4 H+ <-> 3 H2O + 3 NADP + Selenide | cytosol | 1.8.1.-, 1.8.1.9 | git:C6V83_10585 or tfa:BW733_11380 or txy:Thexy_0250 or ere:EUBREC_0893 or ere:EUBREC_1086 | -
rxn27531_c: Selenide,Water Dikinase | ATP + H2O + Selenide <-> Phosphate + AMP + Selenophosphate + H+ | cytosol | 2.7.9.3 | ere:EUBREC_3159 | -
rxn16213_c: methaneselenol:NADP+ oxidoreductase | Methylselenic acid + 2 NADPH + 3 H+ <-> Methaneselenol + 2 H2O + 2 NADP | cytosol | 1.8.1.9 | git:C6V83_10585 or tfa:BW733_11380 or txy:Thexy_0250 or ere:EUBREC_0893 or ere:EUBREC_1086 | -
rxn03379_c: Selenocystathionine L-homocysteine-lyase (deaminating) | Selenocystathionine + H2O <-> NH3 + Pyruvate + Selenohomocysteine | cytosol | 4.4.1.8 | ere:EUBREC_2329 | -
rxn16206_c: 5-methyltetrahydropteroyltri-L-glutamate:L-selenohomocysteine Se-methyltransferase | 5-Methyltetrahydropteroyltri-L-glutamate + Selenohomocysteine <-> Tetrahydropteroyltri-L-glutamate + Selenomethionine | cytosol | 2.1.1.13, 2.1.1.14 | daa:AKL17_2636 or ere:EUBREC_1213 or ere:EUBREC_1436 | -
rxn23129_c: ATP:selenate adenylyltransferase | Selenate + ATP <-> PPi + Adenylylselenate | cytosol | 2.7.7.4 | ere:EUBREC_2469 or bcee:V568_102001 or tmo:TMO_0687 or maqu:Maq22A_c18930 or bbt:BBta_6984 or rpe:RPE_1761 or brk:CWS35_01960 or pmob:HG718_01310 or ere:EUBREC_2470 or ctyk:CTK_C12920 | -

Genes: ere:EUBREC_3159, git:C6V83_10585, tfa:BW733_11380, txy:Thexy_0250, ere:EUBREC_0893, ere:EUBREC_1086, ere:EUBREC_2329, ere:EUBREC_2469, bcee:V568_102001, tmo:TMO_0687, maqu:Maq22A_c18930, bbt:BBta_6984, rpe:RPE_1761, brk:CWS35_01960, pmob:HG718_01310, ere:EUBREC_2470, ctyk:CTK_C12920, daa:AKL17_2636, ere:EUBREC_1213, ere:EUBREC_1436